Streptomycin biosynthesis in Helicobacter cinaedi ATCC BAA-847
Subsystem of Path2Models BMID000000142309, a genome-scale metabolic model of Helicobacter cinaedi ATCC BAA-847. It holds 3 reactions and 3 genes.
The model assigns no subsystems; reactions are grouped by the KEGG pathway of their KEGG reaction, so a group may be only a fragment of its pathway. Arrows are two-way because the pipeline did not curate directions.

1. 1D-myo-Inositol 3-phosphate phosphohydrolase, EC 3.1.3.25
   H2O + 1D-myo-inositol 3-phosphate(2-) <-> myo-inositol + phosphate  (intracellular)
   Genes: HCBAA847_2258
   KEGG R01187

2. dTDPglucose 4,6-hydro-lyase, EC 4.2.1.46
   H2O + dTDP-4-dehydro-6-deoxy-alpha-D-glucose <-> dTDP-alpha-D-glucose  (intracellular)
   Genes: HCBAA847_0309
   KEGG R06513

3. alpha-D-Glucose 1-phosphate 1,6-phosphomutase, EC 5.4.2.2, 5.4.2.5
   beta-D-glucose 6-phosphate(2-) <-> alpha-D-glucose 1-phosphate(2-)  (intracellular)
   Genes: HCBAA847_0326
   KEGG R08639